Methionine Metabolism in Paenibacillus barengoltzii G22
Subsystem of EMBL GEMs Paenibacillus barengoltzii G22, a genome-scale metabolic model of Paenibacillus barengoltzii G22. It holds 17 reactions and 13 genes.
The model file names no subsystems; reactions are grouped by the subsystem or pathway that their identifiers have in BiGG, VMH, KEGG or MetaCyc, so a group may be only a fragment of its pathway.

- Acetyl-CoA + L-Homoserine <=> Coenzyme A + O Acetyl L homoserine in the cytosol. Homoserine O trans acetylase (EC 2.3.1.31), encoded by C812_RS00875 [WP_016310817_1] or C812_RS10680 [WP_016312674_1].
- Hydrogen sulfide + O Acetyl L homoserine => Acetate + H+ + L-Homocysteine in the cytosol. O acetylhomoserine  thiol  lyase (EC 2.5.1.49), encoded by C812_RS00875 [WP_016310817_1] or C812_RS12105 [WP_016312944_1].
- S-Adenosyl-L-homocysteine + H2O <=> Adenosine + L-Homocysteine in the cytosol. Adenosylhomocysteinase (EC 3.3.1.1), encoded by C812_RS04480 [WP_016311497_1].
- S-Adenosyl-L-methionine + L-Homocysteine => S-Adenosyl-L-homocysteine + H+ + L-Methionine in the cytosol. Homocysteine S-methyltransferase (EC 2.1.1.10), encoded by C812_RS05115 [WP_016311612_1].
- S-Adenosyl-L-homocysteine + H2O => Adenine + S-Ribosyl-L-homocysteine in the cytosol. S-adenosylhomocysteine nucleosidase (EC 3.2.2.9), encoded by C812_RS04955 [WP_016311584_1].
- S-Adenosyl-L-methionine + Cytosine <=> S-Adenosyl-L-homocysteine + H+ + 5-Methylcytosine in the cytosol. Cytosine 5 methyltransferase (EC 2.1.1.37), no gene assigned.
- ATP + H2O + L-Methionine => S-Adenosyl-L-methionine + Phosphate + Diphosphate in the cytosol. Methionine adenosyltransferase (EC 2.5.1.6), encoded by metK [WP_016314145_1].
- H2O + L-Methionine => 2-Oxobutanoate + Ammonium + Methanethiol in the cytosol. Methionine g lyase (EC 4.4.1.11), encoded by C812_RS07345 [WP_016312034_1].
- 5-Methyltetrahydrofolate + L-Homocysteine => H+ + L-Methionine + 5,6,7,8-Tetrahydrofolate in the cytosol. Methionine synthase (EC 2.1.1.13), encoded by metH [WP_016312043_1] or metE [WP_016312319_1].
- L-Cysteine + O Acetyl L homoserine => Acetate + L-Cystathionine + H+ in the cytosol. Metb1 (EC 2.5.1.48), encoded by C812_RS12105 [WP_016312944_1].
- L-Cystathionine + H2O => 2-Oxobutanoate + L-Cysteine + Ammonium in the cytosol. Cystathionine g lyase (EC 4.4.1.1), encoded by C812_RS12105 [WP_016312944_1].
- L-Cysteine + O-Succinyl-L-homoserine => L-Cystathionine + H+ + Succinate in the cytosol. O-succinylhomoserine lyase (L-cysteine) (EC 2.5.1.48), encoded by C812_RS00875 [WP_016310817_1] or C812_RS12105 [WP_016312944_1].
- L-Cystathionine + H2O => L-Homocysteine + Ammonium + Pyruvate in the cytosol. Cystathionine b-lyase (EC 4.4.1.8), encoded by WP_016312013.1 or C812_RS12100 [WP_016312943_1] or C812_RS12105 [WP_016312944_1].
- L-Homoserine + Succinyl-CoA => Coenzyme A + O-Succinyl-L-homoserine in the cytosol. Homoserine O-succinyltransferase (EC 2.3.1.46), encoded by metA [WP_016312945_1].
- Hydrogen sulfide + O-Succinyl-L-homoserine => L-Homocysteine + Succinate in the cytosol. O succinylhomoserine lyase  H2S (EC 2.5.1.-, 2.5.1.48), encoded by C812_RS12105 [WP_016312944_1].
- Hydrogen sulfide + O-Succinyl-L-homoserine => H+ + L-Homocysteine + Succinate in the cytosol. O-succinylhomoserine lyase (H2S) (EC 2.5.1.48), encoded by C812_RS00875 [WP_016310817_1] or C812_RS12105 [WP_016312944_1].
- H2O + O-Succinyl-L-homoserine => 2-Oxobutanoate + H+ + Ammonium + Succinate in the cytosol. O succinylhomoserine lyase  elimination   reversible (EC 4.2.99.9), encoded by C812_RS12105 [WP_016312944_1].

Genes: C812_RS04480, C812_RS04955, C812_RS00875, C812_RS12105, WP_016312013.1, C812_RS12100, C812_RS05115, C812_RS10680, metA, metK, C812_RS07345, metH, metE